# Biosynthesis of enediyne antibiotics - Amycolatopsis mediterranei U32
KEGG pathway amd01059
Organism: Amycolatopsis mediterranei U32 (Prokaryotes > Bacteria > Actinomycetota > Amycolatopsis)
Derived from the reference map by orthology, which does not show that the pathway is active here.
Class: Metabolism > Metabolism of terpenoids and polyketides

Enediyne natural products are potent antitumor antibiotics produced by a variety of Actinomycetes. Enediyne has a unique structure consisting of three building blocks: aromatic, sugar and enediyne core. The enediyne core contains two acetylenic groups conjugated to a double bond in a 9- or 10-membered ring, and it is synthesized by an iterative type I polyketide synthase and other tailoring proteins. The 10-membered enediyne such as calicheamicin also contains an allylic trisulfide group, which acts as a trigger for diradical formation. This diagram shows the biosynthesis of C-1027, maduropeptin, neocarzinostatin, kedarcidin and calicheamicin. Some aromatic moieties are synthesized via iterative type I polyketide synthases, and others are derived from chorismate and aromatic amino acids such as tyrosine and azatyrosine. Finally, the aromatic and sugar building blocks are attached to the enediyne core by acyltransferases, condensation enzymes and glucosyltransferases.

## Neocarzinostatin naphthoate moiety biosynthesis, malonyl-CoA => 2-hydroxy-5-methyl-1-naphthoate => 2-hydroxy-7-methoxy-5-methyl-1-naphthoyl-CoA (module M00830, partly present)
(1) Malonyl-CoA => 2-Hydroxy-5-methyl-1-naphthoate. Reaction R11125. No gene is listed for this step.
(2) 2-Hydroxy-5-methyl-1-naphthoate => 2,7-Dihydroxy-5-methyl-1-naphthoate. 2-Hydroxy-5-methyl-1-naphthoate + 2 Reduced ferredoxin + 2 H+ + Oxygen <=> 2,7-Dihydroxy-5-methyl-1-naphthoate + 2 Oxidized ferredoxin + H2O (R10796, EC 1.14.15.31). Catalysed by 2-hydroxy-5-methyl-1-naphthoate 7-hydroxylase: AMED_7339.
(3) 2,7-Dihydroxy-5-methyl-1-naphthoate => 2-Hydroxy-7-methoxy-5-methyl-1-naphthoate. S-Adenosyl-L-methionine + 2,7-Dihydroxy-5-methyl-1-naphthoate <=> S-Adenosyl-L-homocysteine + 2-Hydroxy-7-methoxy-5-methyl-1-naphthoate (R10963, EC 2.1.1.303). Catalysed by 2,7-dihydroxy-5-methyl-1-naphthoate 7-O-methyltransferase: AMED_3230.
(4) 2-Hydroxy-7-methoxy-5-methyl-1-naphthoate => 2-Hydroxy-7-methoxy-5-methyl-1-naphthoyl-CoA. Reaction R10771. No gene is listed for this step.

## Further reactions
  (S)-beta-Tyrosyl-[pcp] => (S)-3-Chloro-beta-tyrosyl-[pcp]. (S)-beta-Tyrosyl-[pcp] + FADH2 + Cl- + Oxygen + H+ <=> (S)-3-Chloro-beta-tyrosyl-[pcp] + FAD + 2 H2O (R11368, EC 1.14.19.-). Catalysed by flavin reductase: AMED_6862.
  (S)-beta-Tyrosyl-[pcp] <=> 3-(4-Hydroxyphenyl)-3-oxopropanoyl-[pcp] (R11369). Catalysed by PLP-dependent transaminase: AMED_6836.
  (R)-2-Aza-beta-tyrosyl-[pcp] => (R)-2-Aza-3-chloro-beta-tyrosyl-[pcp]. (R)-2-Aza-beta-tyrosyl-[pcp] + FADH2 + Cl- + Oxygen + H+ <=> (R)-2-Aza-3-chloro-beta-tyrosyl-[pcp] + FAD + 2 H2O (R11393, EC 1.14.19.-). Catalysed by flavin reductase: AMED_6862.
  Malonyl-CoA => 3-Hydroxyhexadeca-4,6,8,10,12,14-hexaenoyl-[acp]. 8 Malonyl-CoA + 7 NADPH + 7 H+ + Acyl-carrier protein <=> 3-Hydroxyhexadeca-4,6,8,10,12,14-hexaenoyl-[acp] + 8 CoA + 8 CO2 + 6 H2O + 7 NADP+ (R11435). Catalysed by enediyne polyketide synthase: AMED_6864.
  3-Hydroxyhexadeca-4,6,8,10,12,14-hexaenoyl-[acp] => 1,3,5,7,9,11,13-Pentadecaheptaene. 3-Hydroxyhexadeca-4,6,8,10,12,14-hexaenoyl-[acp] <=> 1,3,5,7,9,11,13-Pentadecaheptaene + CO2 + Acyl-carrier protein (R11436). Catalysed by enediyne core biosynthesis thioesterase: AMED_6863.

## Other genes on the map
  AMED_3178: microsomal epoxide hydrolase [K21159]
  AMED_3935: epoxide hydrolase [K21159]
  AMED_4312: epocide hydrolase domain-containing protein [K21159]
  AMED_4336: microsomal epoxide hydrolase [K21159]
  AMED_6212: microsomal epoxide hydrolase [K21159]
  AMED_6850: microsomal epoxide hydrolase [K21159]
  AMED_6865: wyosine base formation [K21167]
  AMED_6867: putative oxidoreductase [K21166]
  AMED_6868: conserved hypothetical protein [K21165]
  AMED_6869: cytochrome P450 [K21164]
  AMED_6870: conserved hypothetical protein [K21163]
  AMED_6871: ASPIC/UnbV domain-containing protein [K21162]
  AMED_6872: putative enediyne biosynthesis protein [K21161]
  AMED_6873: conserved hypothetical protein [K21160]

## Compounds on the reference map, across all species
L-Tyrosine; Malonyl-CoA; Chorismate; D-Mannose 1-phosphate; 6-Methylsalicylate; C-1027 Chromophore; Aromatized C-1027 chromophore; dTDP-4-dimethylamino-4,6-dideoxy-5-C-methyl-D-allose; 3,4-Dihydro-7-methoxy-2-methylene-3-oxo-2H-1,4-benzoxazine-5-carbonyl-CoA; (S)-3-Chloro-4,5-dihydroxy-beta-phenylalanyl-[pcp]; 3,4-Dihydro-7-methoxy-2-methylene-3-oxo-2H-1,4-benzoxazine-5-carboxylic acid; Calicheamicin gamma(1)I; Neocarzinostatin chromophore; 2-Amino-2-deoxyisochorismate; 3-(1-Carboxyvinyloxy)anthranilate; (S)-3-Chloro-beta-tyrosyl-[pcp]; 2-Hydroxy-7-methoxy-5-methyl-1-naphthoate; 2-Hydroxy-7-methoxy-5-methyl-1-naphthoyl-CoA; 2-Hydroxy-5-methyl-1-naphthoate; 2,7-Dihydroxy-5-methyl-1-naphthoate; Maduropeptin chromophore; Kedarcidin chromophore; 3,4-Dihydro-2-methylene-3-oxo-2H-1,4-benzoxazine-5-carboxylate; 3,4-Dihydro-7-hydroxy-2-methylene-3-oxo-2H-1,4-benzoxazine-5-carboxylate; (S)-beta-Tyrosine; (S)-beta-Tyrosyl-[pcp]; 3-(4-Hydroxyphenyl)-3-oxopropanoyl-[pcp]; 6-Methylsalicylyl-CoA; 3,6-Dimethylsalicylyl-CoA; NDP-D-mannose; NDP-4-oxo-6-deoxy-D-mannose; NDP-2,6-dideoxy-D-glycero-hex-2-enos-4-ulose; NDP-2-amino-4-oxo-2,6-dideoxy-D-galactose; NDP-2-amino-2,6-dideoxy-D-galactose; NDP-2-methylamino-2,6-dideoxy-D-galactose; 3,6,8-Trihydroxy-2-naphthoate; 3,6,7,8-Tetrahydroxy-2-naphthoate; 3-Hydroxy-6,7,8-trimethoxy-2-naphthoate; 3-Hydroxy-7,8-dimethoxy-6-isopropoxy-2-naphthoate; 3-Hydroxy-7,8-dimethoxy-6-isopropoxy-2-naphthoyl-CoA; Azatyrosine; (R)-2-Aza-beta-tyrosine; (R)-2-Aza-beta-tyrosyl-[pcp]; (R)-2-Aza-3-chloro-beta-tyrosyl-[pcp]; Calicheamicinone; Calicheamicin T0; 4-Deoxy-4-thio-alpha-D-digitoxosyl-calicheamicin T0; Calicheamicin PsAg; Calicheamicin alpha1(I); Calicheamicin alpha3(I); Orsellinate-[acp]; 2-Methoxyorsellinate-[acp]; 5-Iodo-2-methoxyorsellinate-[acp]; 3-Hydroxy-5-iodo-2-methoxyorsellinate-[acp]; 5-Iodo-2,3-dimethoxyorsellinate-[acp]; dTDP-4-hydroxyamino-4,6-dideoxy-alpha-D-glucose; dTDP-4-deoxy-4-thio-alpha-D-digitoxose; dTDP-3-O-methyl-beta-L-rhamnose; dTDP-4-ethylamino-3-O-methyl-2,4-dideoxy-L-threo-pentopyranose; 3-Hydroxyhexadeca-4,6,8,10,12,14-hexaenoyl-[acp]; 1,3,5,7,9,11,13-Pentadecaheptaene; 3-(2-Chloro-3-hydroxy-4-methoxyphenyl)-3-hydroxypropanoyl-[pcp]; dTDP-madurosamine

## Modules complete in this genome
  9-membered enediyne core biosynthesis, malonyl-CoA => 3-hydroxyhexadeca-4,6,8,10,12,14-hexaenoyl-ACP => 9-membered enediyne core (M00824)

## Related pathways
  Phenylalanine, tyrosine and tryptophan biosynthesis; Polyketide sugar unit biosynthesis; Pyruvate metabolism
